Lactobacillus plantarum strain RI-265 (Tjmoutinho/Lactobacillus): Naphthalene degradation
Organism: Lactiplantibacillus plantarum
7 reactions and 6 genes.
The model file names no subsystems; reactions are grouped by the subsystem or pathway that their identifiers have in BiGG, VMH, KEGG or MetaCyc, so a group may be only a fragment of its pathway.

reaction | equation | compartment | EC | gene rule | PMID
rxn04723 | H2O + NAD + 3-Methylsalicylaldehyde ⇌ NADH + 2 H+ + 3-Methylsalicylate | cytosol | 1.2.1.- | 1590_._622_._peg_._203 | -
(2-naphthyl)methanol:NAD+ oxidoreductase | NAD + (2-Naphthyl)methanol ⇌ NADH + H+ + 2-Naphthaldehyde | cytosol | 1.1.1.1 | 1590_._622_._peg_._145 or 1590_._622_._peg_._1451 or 1590_._622_._peg_._2091 or 1590_._622_._peg_._2469 or 1590_._622_._peg_._381 | -
rxn04737 | H2O + NAD + 2-Naphthaldehyde ⇌ NADH + 2 H+ + 2-Naphthoic acid | cytosol | 1.2.1.- | 1590_._622_._peg_._203 | -
salicylaldehyde:NAD+ oxidoreductase | H2O + NAD + Salicylaldehyde ⇌ NADH + 2 H+ + SALC | cytosol | 1.2.1.-, 1.2.1.65 | 1590_._622_._peg_._203 | -
1-hydroxymethylnaphthalene:NAD+ oxidoreductase | NAD + 1-Naphthalenemethanol ⇌ NADH + H+ + 1-Naphthaldehyde | cytosol | 1.1.1.1 | 1590_._622_._peg_._145 or 1590_._622_._peg_._1451 or 1590_._622_._peg_._2091 or 1590_._622_._peg_._2469 or 1590_._622_._peg_._381 | -
rxn04727 | H2O + NAD + 1-Naphthaldehyde ⇌ NADH + 2 H+ + 1-Naphthoic acid | cytosol | 1.2.1.- | 1590_._622_._peg_._203 | -
rxn04744 | H2O + NAD + 4-Hydroxymethylsalicylaldehyde ⇌ NADH + 2 H+ + 4-Hydroxymethylsalicylate | cytosol | 1.2.1.- | 1590_._622_._peg_._203 | -

Genes: 1590_._622_._peg_._203, 1590_._622_._peg_._145, 1590_._622_._peg_._1451, 1590_._622_._peg_._2091, 1590_._622_._peg_._2469, 1590_._622_._peg_._381